One subsystem of Path2Models BMID000000140962, a genome-scale metabolic model of Geobacter uraniireducens (strain Rf4): 14 reactions and 23 genes.
The model assigns no subsystems; reactions are grouped by the KEGG pathway of their KEGG reaction, so a group may be only a fragment of its pathway. Arrows are two-way because the pipeline did not curate directions.

1. alpha-D-Glucose 6-phosphate ketol-isomerase, EC 5.3.1.9
   beta-D-fructofuranose 6-phosphate(2-) ⇌ alpha-D-glucose 6-phosphate(2-)  (intracellular)
   Genes: Gura_3752 or MetaCyc_GI6A_3803_MONOMER

2. alpha-D-Glucose 1-phosphate 1,6-phosphomutase, EC 5.4.2.10, 5.4.2.2, 5.4.2.5, 5.4.2.6, 5.4.2.8
   alpha-D-glucose 6-phosphate(2-) ⇌ alpha-D-glucose 1-phosphate(2-)  (intracellular)
   Genes: Gura_2654 or MetaCyc_GI6A_1852_MONOMER or MetaCyc_GI6A_2694_MONOMER or MetaCyc_GI6A_4440_MONOMER

3. UTP:alpha-D-glucose-1-phosphate uridylyltransferase, EC 2.7.7.9
   H(+) + diphosphate(3-) + UDP-D-glucose(2-) ⇌ H(+) + UTP (3-) + alpha-D-glucose 1-phosphate(2-)  (intracellular)
   Genes: Gura_1172 or MetaCyc_GI6A_1192_MONOMER

4. CTP:alpha-D-glucose-1-phosphate cytidylyltransferase, EC 2.7.7.33
   H(+) + diphosphate(3-) + CDP-D-glucose(2-) ⇌ H(+) + CTP(3-) + alpha-D-glucose 1-phosphate(2-)  (intracellular)
   Genes: Gura_3790 or MetaCyc_GI6A_3841_MONOMER

5. 1,4-alpha-D-Glucan:orthophosphate alpha-D-glucosyltransferase, EC 2.4.1.1
   linear maltodextrin + alpha-D-glucose 1-phosphate(2-) ⇌ starch + phosphate  (intracellular)
   Genes: Gura_1705 or Gura_2661 or Gura_3854 or Gura_4193

6. R09995
   alpha,alpha-trehalose ⇌ starch  (intracellular)
   Genes: Gura_0805

7. ATP:alpha-D-glucose 6-phosphotransferase, EC 2.7.1.1, 2.7.1.2
   H(+) + alpha-D-glucose 6-phosphate(2-) + ADP ⇌ ATP + alpha-D-glucose  (intracellular)
   Genes: Gura_2075

8. maltose glucohydrolase, EC 3.2.1.20
   maltose + H2O ⇌ 2 alpha-D-glucose  (intracellular)
   Genes: Gura_3250

9. alpha-D-Glucose 6-phosphate phosphohydrolase, EC 3.1.3.9
   H2O + alpha-D-glucose 6-phosphate(2-) ⇌ phosphate + alpha-D-glucose  (intracellular)
   Genes: Gura_2075

10. UDP-glucose:NAD+ 6-oxidoreductase, EC 1.1.1.22
   H2O + UDP-D-glucose(2-) + 2 NAD(+) ⇌ 3 H(+) + 2 NADH(2-) + UDP-alpha-D-glucuronate(3-)  (intracellular)
   Genes: Gura_2308 or MetaCyc_GI6A_1694_MONOMER or MetaCyc_GI6A_2345_MONOMER

11. UDP-glucuronate 4-epimerase, EC 5.1.3.6
   UDP-alpha-D-galacturonate ⇌ UDP-alpha-D-glucuronate(3-)  (intracellular)
   Genes: Gura_2598

12. 1,4-alpha-D-Glucan:1,4-alpha-D-glucan 4-alpha-D-glycosyltransferase, EC 2.4.1.25
   maltose ⇌ D-glucopyranose + linear maltodextrin  (intracellular)
   Genes: Gura_3250

13. ADP-glucose:1,4-alpha-D-glucan 4-alpha-D-glucosyltransferase, EC 2.4.1.21
   linear maltodextrin + ADP ⇌ ADP-D-glucose + linear maltodextrin  (intracellular)
   Genes: Gura_0858

14. 1,4-(1,3;1,4)-beta-D-Glucan 4-glucanohydrolase, EC 3.2.1.4, 3.2.1.91
   H2O + Cellulose ⇌ cellobiose + Cellulose  (intracellular)
   Genes: Gura_3125

Subsystem: Starch and sucrose metabolism